One subsystem of test_model (kaist-sbml/gem), a genome-scale metabolic model of Salmonella enterica subsp. enterica serovar Typhimurium str. LT2: 12 reactions and 11 genes.

1. phosphoribosylpyrophosphate synthetase, EC 2.7.6.1
   alpha-D-Ribose-5-phosphate + ATP => AMP + H + 5-Phospho-alpha-D-ribose-1-diphosphate  (cytoplasm)
   Genes: prsA [STM1780]

2. ATP phosphoribosyltransferase, EC 2.4.2.17
   5-Phospho-alpha-D-ribose-1-diphosphate + ATP => Diphosphate + 1-5-Phosphoribosyl-ATP  (cytoplasm)
   Genes: hisG [STM2071]

3. phosphoribosyl ATP pyrophosphatase, EC 3.6.1.31
   1-5-Phosphoribosyl-ATP + H2O => Diphosphate + H + 1-5-Phosphoribosyl-AMP  (cytoplasm)
   Genes: hisI [STM2078]

4. phosphoribosyl AMP cyclohydrolase, EC 3.5.4.19
   H2O + 1-5-Phosphoribosyl-AMP => 1-5-Phosphoribosyl-5-5-phosphoribosylamino-methylideneaminoimidazole-4-carboxamide  (cytoplasm)
   Genes: hisI [STM2078]

5. 1 5 phosphoribosyl 5 5 phosphoribosylamino methylideneamino imidazole 4 carboxamide isomerase, EC 5.3.1.16
   1-5-Phosphoribosyl-5-5-phosphoribosylamino-methylideneaminoimidazole-4-carboxamide <=> 5-5-phospho-1-deoxyribulos-1-ylamino-methylideneamino-1-5-phosphoribosyl-imidazole-4-carboxamide  (cytoplasm)
   Genes: hisA [STM2076]

6. Imidazole glycerol 3 phosphate synthase, EC 2.4.2.-, 4.1.3.-, 4.3.2.
   5-5-phospho-1-deoxyribulos-1-ylamino-methylideneamino-1-5-phosphoribosyl-imidazole-4-carboxamide + L-Glutamine => 5-Amino-1-5-Phospho-D-ribosyl-imidazole-4-carboxamide + D-erythro-1-Imidazol-4-yl-glycerol-3-phosphate + H + L-Glutamate  (cytoplasm)
   Genes: hisH [STM2075] and hisF [STM2077]

7. imidazoleglycerol phosphate dehydratase, EC 4.2.1.19
   D-erythro-1-Imidazol-4-yl-glycerol-3-phosphate => H2O + 3-Imidazol-4-yl-2-oxopropyl-phosphate  (cytoplasm)
   Genes: hisB [STM2074]

8. histidinol phosphate transaminase, EC 2.6.1.9
   3-Imidazol-4-yl-2-oxopropyl-phosphate + L-Glutamate => L-Histidinol-phosphate + 2-Oxoglutarate  (cytoplasm)
   Genes: hisC [STM2073]

9. histidinol phosphatase, EC 3.1.3.15
   L-Histidinol-phosphate + H2O => Phosphate + L-Histidinol  (cytoplasm)
   Genes: hisB [STM2074]

10. histidinol dehydrogenase, EC 1.1.1.23
   2 Nicotinamide-adenine-dinucleotide + H2O + L-Histidinol => 3 H + L-Histidine + 2 Nicotinamide-adenine-dinucleotide--reduced  (cytoplasm)
   Genes: hisD [STM2072]

11. 4 Imidazolone 5 propanoate propionase
   H2O + 4-Imidazolone-5-propanoate => N-Formimino-L-glutamate  (cytoplasm)
   Genes: hutI [STM0787]

12. N Formimino L glutamate formiminohydrolase
   H2O + N-Formimino-L-glutamate => L-Glutamate + Formamide  (cytoplasm)
   Genes: hutG [STM0788]

Genes: hisG, hisD, hisB, hisC, hisH, hisF, hisI, hisA, prsA, hutI, hutG

Subsystem: Histidine Metabolism